Degradation of flavonoids - Stutzerimonas stutzeri DSM 4166
KEGG pathway psr00946
Organism: Stutzerimonas stutzeri DSM 4166 (Prokaryotes > Bacteria > other Gammaproteobacteria > Stutzerimonas)
Projected from a reference pathway through KEGG orthologs, so not all of it need apply to this organism.
Class: Metabolism > Biosynthesis of other secondary metabolites

## Reactions
- Daidzin => Daidzein. Daidzin + H2O <=> Daidzein + beta-D-Glucose (R13051, EC 3.2.1.21). Catalysed by beta-glucosidase: bglX (PSTAA_2848).
- Genistin => Genistein. Genistin + H2O <=> Genistein + beta-D-Glucose (R13052, EC 3.2.1.21). Catalysed by beta-glucosidase: bglX.
- Isoquercitrin => Quercetin. Isoquercitrin + H2O <=> Quercetin + beta-D-Glucose (R13065, EC 3.2.1.21). Catalysed by beta-glucosidase: bglX.
- Naringenin 7-O-beta-D-glucoside => Naringenin. Naringenin 7-O-beta-D-glucoside + H2O <=> Naringenin + beta-D-Glucose (R13081, EC 3.2.1.21). Catalysed by beta-glucosidase: bglX.
